D-Glutamine and D-glutamate metabolism in Rhodopseudomonas palustris (strain BisA53)
Subsystem of Path2Models BMID000000140246, a genome-scale metabolic model of Rhodopseudomonas palustris (strain BisA53). It holds 6 reactions and 21 genes.
The model assigns no subsystems; reactions are grouped by the KEGG pathway of their KEGG reaction, so a group may be only a fragment of its pathway. Arrows are two-way because the pipeline did not curate directions.

- H(+) + ADP + phosphate + UDP-N-acetylmuramoyl-L-alanyl-D-glutamate(4-) ⇌ UDP-N-acetylmuramoyl-L-alaninate(3-) + ATP + D-glutamate in the intracellular. UDP-N-acetylmuramoyl-L-alanine:D-glutamate ligase(ADP-forming) (EC 6.3.2.9), encoded by RPE_2105 or MetaCyc_GHR9_2123_MONOMER.
- L-glutamate ⇌ D-glutamate in the intracellular. glutamate racemase (EC 5.1.1.3), encoded by RPE_1635 or MetaCyc_GHR9_1652_MONOMER.
- H(+) + UDP-N-acetylmuramoyl-L-alaninate(3-) + ADP + phosphate ⇌ ATP + L-alanine zwitterion + UDP-N-acetyl-alpha-D-muramate in the intracellular. UDP-N-acetylmuramate:L-alanine ligase (ADP-forming) (EC 6.3.2.8), encoded by RPE_2108 or MetaCyc_GHR9_2126_MONOMER.
- H2O + L-glutamine zwitterion ⇌ NH4(+) + L-glutamate in the intracellular. L-Glutamine amidohydrolase (EC 1.4.1.13, 1.4.7.1, 3.5.1.2, 3.5.1.38, 4.3.3.6, 6.3.5.4, 6.3.5.5), encoded by RPE_2505 or MetaCyc_GHR9_589_MONOMER or MetaCyc_GHR9_776_MONOMER or MetaCyc_GHR9_2274_MONOMER or MetaCyc_GHR9_2626_MONOMER or MetaCyc_GHR9_2942_MONOMER or MetaCyc_GHR9_3473_MONOMER or MetaCyc_GHR9_690_MONOMER or MetaCyc_GHR9_691_MONOMER or MetaCyc_GHR9_994_MONOMER or MetaCyc_GHR9_3999_MONOMER.
- H2O + NAD(+) + L-glutamate ⇌ H(+) + NADH(2-) + NH4(+) + 2-oxoglutarate in the intracellular. L-glutamate:NAD+ oxidoreductase (deaminating) (EC 1.4.1.2, 1.4.1.3, 1.4.1.4), encoded by RPE_0682 or RPE_0683 or RPE_0767 or RPE_4176.
- H2O + NADP(+) + L-glutamate ⇌ H(+) + NH4(+) + 2-oxoglutarate + NADPH in the intracellular. L-Glutamate:NADP+ oxidoreductase (deaminating) (EC 1.4.1.13, 1.4.1.2, 1.4.1.3, 1.4.1.4), encoded by RPE_0682 or RPE_0683 or RPE_0767 or RPE_4176 or MetaCyc_GHR9_776_MONOMER or MetaCyc_GHR9_2626_MONOMER or MetaCyc_GHR9_690_MONOMER.

Genes: RPE_2108, MetaCyc_GHR9_2126_MONOMER, RPE_2105, MetaCyc_GHR9_2123_MONOMER, RPE_1635, MetaCyc_GHR9_1652_MONOMER, RPE_2505, MetaCyc_GHR9_589_MONOMER, MetaCyc_GHR9_776_MONOMER, MetaCyc_GHR9_2274_MONOMER, MetaCyc_GHR9_2626_MONOMER, MetaCyc_GHR9_2942_MONOMER, MetaCyc_GHR9_3473_MONOMER, MetaCyc_GHR9_690_MONOMER, MetaCyc_GHR9_691_MONOMER, MetaCyc_GHR9_994_MONOMER, MetaCyc_GHR9_3999_MONOMER, RPE_0682, RPE_0683, RPE_0767, RPE_4176